. (ModelSEED/MicrobiomeNotebooks): Starch and sucrose metabolism
Organism: Bacteroides eggerthii DSM 20697
11 reactions and 20 genes.
The model file names no subsystems; reactions are grouped by the subsystem or pathway that their identifiers have in BiGG, VMH, KEGG or MetaCyc, so a group may be only a fragment of its pathway.

- Phosphate + TRHL <=> D-Glucose + beta-D-Glucose 1-phosphate in the cytosol. alpha,alpha-Trehalose:orthophosphate beta-D-glucosyltransferase (EC 2.4.1.64), encoded by (LKAJBD_04240 or LKAJBD_15425) and LKAJBD_04240.
- Maltose + Maltotetraose <=> D-Glucose + Maltopentaose in the cytosol. Amylomaltase (maltotetraose) (EC 2.4.1.25, 2.4.1.8, 3.2.1.20), encoded by LKAJBD_00025.
- Phosphate + Maltose <=> D-Glucose + beta-D-Glucose 1-phosphate in the cytosol. Maltose:phosphate 1-beta-D-glucosyltransferase (EC 2.4.1.8), encoded by (LKAJBD_04240 or LKAJBD_15425) and LKAJBD_04240.
- Maltose + Maltopentaose <=> D-Glucose + Maltohexaose in the cytosol. Amylomaltase (maltopentaose) (EC 2.4.1.25, 2.4.1.8, 3.2.1.20), encoded by LKAJBD_00025.
- Maltose + Amylotriose <=> D-Glucose + Maltotetraose in the cytosol. Amylomaltase (maltotriose) (EC 2.4.1.25, 2.4.1.8, 3.2.1.20), encoded by LKAJBD_00025.
- H2O + Amylotriose <=> D-Glucose + Maltose in the cytosol. Maltodextrin glucosidase (maltotriose) (EC 2.4.1.8, 3.2.1.20), encoded by LKAJBD_04210 or LKAJBD_17200.
- H2O + Maltose => 2 D-Glucose in the cytosol. maltose glucohydrolase (EC 3.2.1.20), encoded by LKAJBD_00125 or LKAJBD_08210 or LKAJBD_09020 or LKAJBD_17200 or LKAJBD_04210 or LKAJBD_17200.
- beta-D-Glucose 1-phosphate <=> beta-D-Glucose 6-phosphate in the cytosol. beta-D-Glucose 1-phosphate 1,6-phosphomutase (EC 5.4.2.6), encoded by LKAJBD_17630.
- CTP + Glucose-1-phosphate => PPi + CDP-glucose in the cytosol. CTP:alpha-D-glucose-1-phosphate cytidylyltransferase (EC 2.7.7.33), encoded by LKAJBD_09450 or LKAJBD_12750.
- H+ + UDPglucuronate => CO2 + UDP-xylose in the cytosol. UDP-D-glucuronate carboxy-lyase (UDP-D-xylose-forming) (EC 4.1.1.35), encoded by LKAJBD_12400.
- H2O + CELB => 2 D-Glucose in the cytosol. cellobiose glucohydrolase (EC 3.2.1.21, 3.2.1.74), encoded by LKAJBD_00950 or LKAJBD_03840 or LKAJBD_03845 or LKAJBD_04525 or LKAJBD_04535 or LKAJBD_13605 or LKAJBD_13620 or LKAJBD_13625 or LKAJBD_03840.

Genes: LKAJBD_00125, LKAJBD_08210, LKAJBD_09020, LKAJBD_17200, LKAJBD_04210, LKAJBD_00025, LKAJBD_04240, LKAJBD_15425, LKAJBD_17630, LKAJBD_09450, LKAJBD_12750, LKAJBD_12400, LKAJBD_00950, LKAJBD_03840, LKAJBD_03845, LKAJBD_04525, LKAJBD_04535, LKAJBD_13605, LKAJBD_13620, LKAJBD_13625